One subsystem of AGORA2 Sarcina nov ERR171264, a genome-scale metabolic model of Sarcina nov ERR171264, version 2.01: 7 reactions and 16 genes.

reaction | equation | compartment | EC | gene rule | PMID
4-aminobutyrate transaminase | 4-Aminobutanoate + 2-Oxoglutarate <-> L-glutamate + Succinic semialdehyde | cytosol | 2.6.1.19 | ERR171264.contigs.RAST.CDS.2571 | -
Glutamine Synthetase | ATP + L-glutamate + Ammonium -> ADP + L-glutamine + H+ + phosphate | cytosol | 6.3.1.2 | ERR171264.contigs.RAST.CDS.1875 or ERR171264.contigs.RAST.CDS.235 or ERR171264.contigs.RAST.CDS.2701 | -
glutaminase | L-glutamine + H2O -> L-glutamate + Ammonium | cytosol | 1.4.1.13, 1.4.7.1, 3.5.1.2, 3.5.1.38, 4.3.3.6, 6.3.4.2, 6.3.5.2, 6.3.5.4, 6.3.5.5 | ERR171264.contigs.RAST.CDS.3725 | -
glutamate dehydrogenase (NADP) | L-glutamate + H2O + NADP+ <-> 2-Oxoglutarate + H+ + NADPH + Ammonium | cytosol | 1.4.1.4 | ERR171264.contigs.RAST.CDS.4225 | -
D-alanine transaminase | 2-Oxoglutarate + D-alanine <-> D-Glutamate + Pyruvate | cytosol | 2.6.1.21 | ERR171264.contigs.RAST.CDS.3224 | -
glutamate racemase | D-Glutamate <-> L-glutamate | cytosol | 5.1.1.3 | ERR171264.contigs.RAST.CDS.1874 | -
L-Glutamate:NADP+ oxidoreductase (transaminating) | 2 L-glutamate + NADP+ <-> 2-Oxoglutarate + L-glutamine + H+ + NADPH | cytosol | 1.4.1.13 | (ERR171264.contigs.RAST.CDS.2698 or ERR171264.contigs.RAST.CDS.2524) and (ERR171264.contigs.RAST.CDS.704 or ERR171264.contigs.RAST.CDS.642 or ERR171264.contigs.RAST.CDS.178 or ERR171264.contigs.RAST.CDS.1203 or ERR171264.contigs.RAST.CDS.2699 or ERR171264.contigs.RAST.CDS.3972) | -

Subsystem: Glutamate metabolism